Cardiolipin Biosynthesis CL(16:0/22:6(4Z,7Z,10Z,13Z,16Z,19Z)/20:5(5Z,8Z,11Z,14Z,17Z)/18:1(9Z)) (PW209947)

Organism: Homo sapiens
Category: Metabolic

Summary
Cardiolipin (CL) is an important component of the inner mitochondrial membrane where it constitutes about 20% of the total lipid composition. It is essential for the optimal function of numerous enzymes that are involved in mitochondrial energy metabolism (Wikipedia). Cardiolipin biosynthesis occurs mainly in the mitochondria, but there also exists an alternative synthesis route for CDP-diacylglycerol that takes place in the endoplasmic reticulum. This second route may supplement this pathway. All membrane-localized enzymes are coloured dark green in the image. First, dihydroxyacetone phosphate (or glycerone phosphate) from glycolysis is used by the cytosolic enzyme glycerol-3-phosphate dehydrogenase [NAD(+)] to synthesize sn-glycerol 3-phosphate. Second, the mitochondrial outer membrane enzyme glycerol-3-phosphate acyltransferase esterifies an acyl-group to the sn-1 position of sn-glycerol 3-phosphate to form 1-acyl-sn-glycerol 3-phosphate (lysophosphatidic acid or LPA). Third, the enzyme 1-acyl-sn-glycerol-3-phosphate acyltransferase converts LPA into phosphatidic acid (PA or 1,2-diacyl-sn-glycerol 3-phosphate) by esterifying an acyl-group to the sn-2 position of the glycerol backbone. PA is then transferred to the inner mitochondrial membrane to continue cardiolipin synthesis. Fourth, magnesium-dependent phosphatidate cytidylyltransferase catalyzes the conversion of PA into CDP-diacylglycerol. Fifth, CDP-diacylglycerol--glycerol-3-phosphate 3-phosphatidyltransferase synthesizes phosphatidylglycerophosphate (PGP). Sixth, phosphatidylglycerophosphatase and protein-tyrosine phosphatase dephosphorylates PGP to form phosphatidylglycerol (PG). Last, cardiolipin synthase catalyzes the synthesis of cardiolipin by transferring a phosphatidyl group from a second CDP-diacylglycerol to PG. It requires a divalent metal cation cofactor.

Reactions among these elements
1. Dihydroxyacetone phosphate + NADH => Glycerol 3-phosphate + NAD; enzyme: Glycerol-3-phosphate dehydrogenase [NAD(+)], cytoplasmic (GPD1)
2. LysoPA(16:0/0:0) + Docosahexaenoyl-CoA => PA(16:0/22:6(4Z,7Z,10Z,13Z,16Z,19Z)) + Coenzyme A; enzyme: 1-Acyl-sn-glycerol-3-phosphate acyltransferase epsilon (AGPAT5)
3. Cytidine triphosphate + PA(16:0/22:6(4Z,7Z,10Z,13Z,16Z,19Z)) => Pyrophosphate + CDP-DG(16:0/22:6(4Z,7Z,10Z,13Z,16Z,19Z)); enzyme: Phosphatidate cytidylyltransferase 2 (CDS2)
4. CDP-DG(16:0/22:6(4Z,7Z,10Z,13Z,16Z,19Z)) + Glycerol 3-phosphate => PGP(16:0/22:6(4Z,7Z,10Z,13Z,16Z,19Z)) + Cytidine monophosphate; enzyme: CDP-diacylglycerol--glycerol-3-phosphate 3-phosphatidyltransferase, mitochondrial (PGS1)

Proteins
Glycerol-3-phosphate dehydrogenase [NAD(+)], cytoplasmic (GPD1, P21695); 1-Acyl-sn-glycerol-3-phosphate acyltransferase epsilon (AGPAT5, Q9NUQ2); Phosphatidate cytidylyltransferase 2 (CDS2, O95674); CDP-diacylglycerol--glycerol-3-phosphate 3-phosphatidyltransferase, mitochondrial (PGS1, Q32NB8); Phosphatidylglycerophosphatase and protein-tyrosine phosphatase 1 (PTPMT1, Q8WUK0); Cardiolipin synthase (CRLS1, Q9UJA2); Glycerol-3-phosphate acyltransferase

Genes in the diagram
GPAM

Metabolites
CDP-DG(16:0/22:6(4Z,7Z,10Z,13Z,16Z,19Z)); Coenzyme A; Cytidine monophosphate; Cytidine triphosphate; Dihydroxyacetone phosphate; Docosahexaenoyl-CoA; Glycerol 3-phosphate; Hydrogen Ion; LysoPA(16:0/0:0); NAD; NADH; PA(16:0/22:6(4Z,7Z,10Z,13Z,16Z,19Z)); PG(16:0/16:0); PGP(16:0/22:6(4Z,7Z,10Z,13Z,16Z,19Z)); Phosphate; Pyrophosphate; Water

References
PMID 16678169, PMID 21173190, PMID 22409430, PMID 18238778